AGORA2 Bacillus cereus BDRD ST26: genome-scale metabolic model of Bacillus cereus BDRD ST26 (version 2.01)
AGORA2 reconstructs the metabolism of human-associated microbes: drafts from KBase/ModelSEED refined with the DEMETER pipeline (Heinken et al. 2023, PMID 36658342).

The model has 2016 reactions, 1872 metabolites and 1780 genes. Metabolites by compartment: cytosol 1677, extracellular space 195.

Subsystems (reactions, genes):
- Exchange/demand reaction: 214, 139
- Glycerophospholipid metabolism: 201, 81
- Transport, extracellular: 199, 235
- Fatty acid synthesis: 132, 34
- Cell wall biosynthesis: 79, 56
- Nucleotide interconversion: 77, 76
- Arginine and proline metabolism: 45, 77
- Valine, leucine, and isoleucine metabolism: 44, 64
- Xenobiotics metabolism: 44, 50
- Methionine and cysteine metabolism: 38, 73
- Glycolysis/gluconeogenesis: 36, 63
- Flavonoid, isoflavonoid, and polyphenol metabolism: 36, 19
- Reactions with no subsystem: 30, 73
- Folate metabolism: 28, 39
- Ubiquinone and other terpenoid-quinone biosynthesis: 26, 16
- Citric acid cycle: 25, 31
- Pyruvate metabolism: 24, 50
- Pentose phosphate pathway: 23, 36
- Fatty acid oxidation: 22, 28
- Glycine, serine, alanine, and threonine metabolism: 22, 39
- Pyrimidine catabolism: 21, 34
- Starch and sucrose metabolism: 21, 19
- Pyrimidine synthesis: 21, 23
- Biotin metabolism: 20, 16
- Histidine metabolism: 20, 35
- Peptide metabolism: 19, 10
- Miscellaneous: 19, 51
- Tryptophan metabolism: 19, 44
- Fructose and mannose metabolism: 18, 36
- NAD metabolism: 18, 29
- Thiamine metabolism: 17, 26
- Terpenoid backbone biosynthesis: 17, 18
- Lysine metabolism: 16, 34
- Glyoxylate and dicarboxylate metabolism: 16, 25
- Glutamate metabolism: 16, 27
- Alanine and aspartate metabolism: 16, 35
- Phenylalanine metabolism: 16, 33
- Propanoate metabolism: 15, 39
- Purine catabolism: 15, 33
- Aminosugar metabolism: 13, 39
- Vitamin B2 metabolism: 13, 18
- CoA synthesis: 12, 15
- Butanoate metabolism: 12, 22
- Vitamin B12 metabolism: 12, 10
- Sulfur metabolism: 12, 28
- Pentose and glucuronate interconversions: 11, 26
- Purine synthesis: 11, 13
- Vitamin B6 metabolism: 10, 12
- Urea cycle: 10, 21
- Heme synthesis: 10, 16
- Tyrosine metabolism: 9, 41
- Beta-alanine metabolism: 8, 20
- Drug metabolism: 8, 9
- Glutathione metabolism: 8, 17
- Nucleotide sugar metabolism: 7, 13
- Galactose metabolism: 7, 27
- Aminobenzoate degradation: 6, 15
- Plant polysaccharide degradation: 6, 6
- Sphingolipid metabolism: 5, 8
- Tetrahydrobiopterin metabolism: 5, 7
- Cholesterol metabolism: 5, 7
- Methane metabolism: 5, 4
- Naphthalene degradation: 5, 6
- Unassigned: 5, 10
- Caffeine metabolism: 4, 1
- Nucleotide salvage pathway: 4, 7
- Phenylpropanoid biosynthesis: 4, 2
- Steroid metabolism: 4, 6
- Ascorbate and aldarate metabolism: 4, 5
- Squalene and cholesterol synthesis: 4, 8
- O-glycan degradation: 4, 1
- Vitamin A metabolism: 4, 11
- Selenoamino acid metabolism: 4, 19
- Isoquinoline alkaloid biosynthesis: 4, 5
- Benzoate degradation: 3, 6
- Zeatin biosynthesis: 3, 3
- Fluorobenzoate degradation: 3, 1
- Biosynthesis of 12-, 14- and 16-membered macrolides: 3, 2
- N-glycan degradation: 3, 4
- Bile acid metabolism: 3, 29
- Geraniol degradation: 3, 8
- Lipopolysaccharide biosynthesis: 3, 4
- Nitrogen metabolism: 3, 3
- Bile acid synthesis: 3, 11
- Fatty acid biosynthesis: 3, 2
- ROS detoxification: 3, 23
- Polycyclic aromatic hydrocarbon degradation: 2, 2
- D-Arginine and D-ornithine metabolism: 2, 2
- Toluene degradation: 2, 3
- Carbon fixation pathways in prokaryotes: 2, 7
- Tropane, piperidine and pyridine alkaloid biosynthesis: 2, 2
- Atrazine degradation: 2, 4
- Oxidative phosphorylation: 2, 7
- tRNA Charging: 2, 3
- Inositol phosphate metabolism: 2, 3
- Biosynthesis of siderophore group nonribosomal peptides: 2, 15
- Taurine and hypotaurine metabolism: 2, 6
- Histone phosphorylation: 2, 6
- Limonene and pinene degradation: 2, 4
- Others: 2, 4
- Glycine, serine and threonine metabolism: 1, 1
- Phosphonate and phosphinate metabolism: 1, 1
- Indole alkaloid biosynthesis: 1, 2
- C5-branched dibasic acid metabolism: 1, 1
- Nicotine degradation: 1, 1
- Glycosphingolipid metabolism: 1, 3
- Arachidonic acid metabolism: 1, 1
- Primary amine metabolism: 1, 4
- Cyanoamino acid metabolism: 1, 4
- Aminophosphonate metabolism: 1, 2
- Lipoate metabolism: 1, 1
- Carbon fixation in photosynthetic organisms: 1, 1